Nucleotide metabolism in an organism or community that the file does not name (part 5 of 7)
Subsystem of Model Exported from COBRA Toolbox (gksuraishkumar/SPUM), a genome-scale metabolic model of an organism or community that the file does not name. It holds 1139 reactions and 797 genes.

reaction | equation | compartment | EC | gene rule | PMID
bm00530: isotetradecanoyl-phosphatidate cytidylyltransferase | 1,2-diisotetradecanoyl-sn-glycerol 3-phosphate + CTP <-> Diphosphate + CDP-1,2-diisotetradecanoylglycerol | cytoplasm | 2.7.7.41 | COBRAProtein494 [BMD_4147] | -
bm00536: isotetradecanoyl-CDPdiacylglycerol-serine O-phosphatidyltransferase | L-Serine + CDP-1,2-diisotetradecanoylglycerol -> H+ + CMP + Diisotetradecanoylphosphatidylserine | cytoplasm | 2.7.8.8 | COBRAProtein495 [BMD_2572] and COBRAProtein496 [BMD_4575] | -
bm00542: isotetradecanoyl-phosphatidylserine decarboxylase | 2 H+ + Diisotetradecanoylphosphatidylserine <-> CO2 + Diisotetradecanoylphosphatidylethanolamine | cytoplasm | 4.1.1.65 | COBRAProtein497 [BMD_4574] | -
bm00569: isotetradecanoyl-CDPdiacylglycerol:sn-glycerol-3-phosphate 3-phosphatidyltransferase | sn-Glycerol3-phosphate + CDP-1,2-diisotetradecanoylglycerol <-> CMP + Diisotetradecanoylphosphatidylglycerophosphate | cytoplasm | 2.7.8.5 | COBRAProtein502 [BMD_4108] | -
bm00575: isotetradecanoyl-Phosphatidylglycerophosphate phosphohydrolase | H2O + Diisotetradecanoylphosphatidylglycerophosphate -> H+ + Orthophosphate + Diisotetradecanoylphosphatidylglycerol | cytoplasm | 3.1.3.27 | COBRAProtein498 [BMD_0750] or COBRAProtein499 [BMD_4965] | -
bm00593: isotetradecanoyl-lysylphosphatidylglycerol synthesis | H+ + ATP + L-Lysine + Diisotetradecanoylphosphatidylglycerol -> AMP + Diphosphate + Isotetradecanoyllysylphophatidylglycerol | cytoplasm | - | - | -
bm00531: isopentadecanoyl-phosphatidate cytidylyltransferase | 1,2-diisopentadecanoyl-sn-glycerol 3-phosphate + CTP <-> Diphosphate + CDP-1,2-diisopentadecanoylglycerol | cytoplasm | 2.7.7.41 | COBRAProtein494 [BMD_4147] | -
bm00537: isopentadecanoyl-CDPdiacylglycerol-serine O-phosphatidyltransferase | L-Serine + CDP-1,2-diisopentadecanoylglycerol -> H+ + CMP + Diisopentadecanoylphosphatidylserine | cytoplasm | 2.7.8.8 | COBRAProtein495 [BMD_2572] and COBRAProtein496 [BMD_4575] | -
bm00543: isopentadecanoyl-phosphatidylserine decarboxylase | 2 H+ + Diisopentadecanoylphosphatidylserine <-> CO2 + Diisopentadecanoylphosphatidylethanolamine | cytoplasm | 4.1.1.65 | COBRAProtein497 [BMD_4574] | -
bm00570: isopentadecanoyl-CDPdiacylglycerol:sn-glycerol-3-phosphate 3-phosphatidyltransferase | sn-Glycerol3-phosphate + CDP-1,2-diisopentadecanoylglycerol <-> CMP + Diisopentadecanoylphosphatidylglycerophosphate | cytoplasm | 2.7.8.5 | COBRAProtein502 [BMD_4108] | -
bm00576: isopentadecanoyl-Phosphatidylglycerophosphate phosphohydrolase | H2O + Diisopentadecanoylphosphatidylglycerophosphate -> H+ + Orthophosphate + Diisopentadecanoylphosphatidylglycerol | cytoplasm | 3.1.3.27 | COBRAProtein498 [BMD_0750] or COBRAProtein499 [BMD_4965] | -
bm00594: isopentadecanoyl-lysylphosphatidylglycerol synthesis | H+ + ATP + L-Lysine + Diisopentadecanoylphosphatidylglycerol -> AMP + Diphosphate + Isopentadecanoyllysylphophatidylglycerol | cytoplasm | - | - | -
bm00532: anteisopentadecanoyl-phosphatidate cytidylyltransferase | 1,2-dianteisopentadecanoyl-sn-glycerol 3-phosphate + CTP <-> Diphosphate + CDP-1,2-dianteisopentadecanoylglycerol | cytoplasm | 2.7.7.41 | COBRAProtein494 [BMD_4147] | -
bm00538: anteisopentadecanoyl-CDPdiacylglycerol-serine O-phosphatidyltransferase | L-Serine + CDP-1,2-dianteisopentadecanoylglycerol -> H+ + CMP + Dianteisopentadecanoylphosphatidylserine | cytoplasm | 2.7.8.8 | COBRAProtein495 [BMD_2572] and COBRAProtein496 [BMD_4575] | -
bm00544: anteisopentadecanoyl-phosphatidylserine decarboxylase | 2 H+ + Dianteisopentadecanoylphosphatidylserine <-> CO2 + Dianteisopentadecanoylphosphatidylethanolamine | cytoplasm | 4.1.1.65 | COBRAProtein497 [BMD_4574] | -
bm00571: anteisopentadecanoyl-CDPdiacylglycerol:sn-glycerol-3-phosphate 3-phosphatidyltransferase | sn-Glycerol3-phosphate + CDP-1,2-dianteisopentadecanoylglycerol <-> CMP + Dianteisopentadecanoylphosphatidylglycerophosphate | cytoplasm | 2.7.8.5 | COBRAProtein502 [BMD_4108] | -
bm00577: anteisopentadecanoyl-Phosphatidylglycerophosphate phosphohydrolase | H2O + Dianteisopentadecanoylphosphatidylglycerophosphate -> H+ + Orthophosphate + Dianteisopentadecanoylphosphatidylglycerol | cytoplasm | 3.1.3.27 | COBRAProtein498 [BMD_0750] or COBRAProtein499 [BMD_4965] | -
bm00595: anteisopentadecanoyl-lysylphosphatidylglycerol synthesis | H+ + ATP + L-Lysine + Dianteisopentadecanoylphosphatidylglycerol -> AMP + Diphosphate + Anteisopentadecanoyllysylphophatidylglycerol | cytoplasm | - | - | -
bm00533: isohexadecanoyl-phosphatidate cytidylyltransferase | 1,2-diisohexadecanoyl-sn-glycerol 3-phosphate + CTP <-> Diphosphate + CDP-1,2-diisohexadecanoylglycerol | cytoplasm | 2.7.7.41 | COBRAProtein494 [BMD_4147] | -
bm00539: isohexadecanoyl-CDPdiacylglycerol-serine O-phosphatidyltransferase | L-Serine + CDP-1,2-diisohexadecanoylglycerol -> H+ + CMP + Diisohexadecanoylphosphatidylserine | cytoplasm | 2.7.8.8 | COBRAProtein495 [BMD_2572] and COBRAProtein496 [BMD_4575] | -
bm00545: isohexadecanoyl-phosphatidylserine decarboxylase | 2 H+ + Diisohexadecanoylphosphatidylserine <-> CO2 + Diisohexadecanoylphosphatidylethanolamine | cytoplasm | 4.1.1.65 | COBRAProtein497 [BMD_4574] | -
bm00572: isohexadecanoyl-CDPdiacylglycerol:sn-glycerol-3-phosphate 3-phosphatidyltransferase | sn-Glycerol3-phosphate + CDP-1,2-diisohexadecanoylglycerol <-> CMP + Diisohexadecanoylphosphatidylglycerophosphate | cytoplasm | 2.7.8.5 | COBRAProtein502 [BMD_4108] | -
bm00578: isohexadecanoyl-Phosphatidylglycerophosphate phosphohydrolase | H2O + Diisohexadecanoylphosphatidylglycerophosphate -> H+ + Orthophosphate + Diisohexadecanoylphosphatidylglycerol | cytoplasm | 3.1.3.27 | COBRAProtein498 [BMD_0750] or COBRAProtein499 [BMD_4965] | -
bm00596: isohexadecanoyl-lysylphosphatidylglycerol synthesis | H+ + ATP + L-Lysine + Diisohexadecanoylphosphatidylglycerol -> AMP + Diphosphate + Isohexadecanoyllysylphophatidylglycerol | cytoplasm | - | - | -
bm00608: CDP-diacylglycerol synthetase (n-C16:0) | 1,2-ditetradecanoyl-sn-glycerol 3-phosphate + CTP <-> Diphosphate + CDP-1,2-ditetradecanoylglycerol | cytoplasm | 2.7.7.41 | COBRAProtein494 [BMD_4147] | -
bm00617: phosphatidylglycerol synthase (n-C16:0) | sn-Glycerol3-phosphate + CDP-1,2-ditetradecanoylglycerol <-> CMP + Phosphatidylglycerophosphate ditetradecanoyl | cytoplasm | 2.7.8.5 | COBRAProtein502 [BMD_4108] | -
bm00614: phosphatidylglycerol phosphate phosphatase (n-C16:0)|phosphatidylglycerol phosphate phosphatase (periplasm, n-C16:0) | H2O + Phosphatidylglycerophosphate ditetradecanoyl -> H+ + Orthophosphate + Phosphatidylglycerol ditetradecanoyl | cytoplasm | 3.1.3.27 | COBRAProtein498 [BMD_0750] or COBRAProtein499 [BMD_4965] | -
bm00589: myristoyl-lysylphosphatidylglycerol synthesis | H+ + ATP + L-Lysine + Phosphatidylglycerol ditetradecanoyl -> AMP + Diphosphate + Myristoyllysylphophatidylglycerol | cytoplasm | - | - | -
bm00623: phosphatidylserine syntase (n-C16:0) | L-Serine + CDP-1,2-ditetradecanoylglycerol -> H+ + CMP + phosphatidylserine ditetradecanoyl | cytoplasm | 2.7.8.8 | COBRAProtein495 [BMD_2572] and COBRAProtein496 [BMD_4575] | -
bm00620: phosphatidylserine decarboxylase (n-C16:0) | 2 H+ + phosphatidylserine ditetradecanoyl <-> CO2 + phosphatidylethanolamine ditetradecanoyl | cytoplasm | 4.1.1.65 | COBRAProtein497 [BMD_4574] | -
bm00609: CDP-diacylglycerol synthetase (n-C18:0) | 1,2-dihexadecanoyl-sn-glycerol 3-phosphate + CTP <-> Diphosphate + CDP-1,2-dihexadecanoylglycerol | cytoplasm | 2.7.7.41 | COBRAProtein494 [BMD_4147] | -
bm00618: phosphatidylglycerol synthase (n-C18:0) | sn-Glycerol3-phosphate + CDP-1,2-dihexadecanoylglycerol <-> CMP + Phosphatidylglycerophosphate dihexadecanoyl | cytoplasm | 2.7.8.5 | COBRAProtein502 [BMD_4108] | -
bm00615: phosphatidylglycerol phosphate phosphatase (n-C18:0)|phosphatidylglycerol phosphate phosphatase (periplasm, n-C18:0) | H2O + Phosphatidylglycerophosphate dihexadecanoyl -> H+ + Orthophosphate + Phosphatidylglycerol dihexadecanoyl | cytoplasm | 3.1.3.27 | COBRAProtein498 [BMD_0750] or COBRAProtein499 [BMD_4965] | -
bm00588: palmitoyl-lysylphosphatidylglycerol synthesis | H+ + ATP + L-Lysine + Phosphatidylglycerol dihexadecanoyl -> AMP + Diphosphate + Palmitoyllysylphophatidylglycerol | cytoplasm | - | - | -
bm00624: phosphatidylserine syntase (n-C18:0) | L-Serine + CDP-1,2-dihexadecanoylglycerol -> H+ + CMP + phosphatidylserine dihexadecanoyl | cytoplasm | 2.7.8.8 | COBRAProtein495 [BMD_2572] and COBRAProtein496 [BMD_4575] | -
bm00621: phosphatidylserine decarboxylase (n-C18:0) | 2 H+ + phosphatidylserine dihexadecanoyl <-> CO2 + phosphatidylethanolamine dihexadecanoyl | cytoplasm | 4.1.1.65 | COBRAProtein497 [BMD_4574] | -
bm01551: CTP:sn-glycerol-3-phosphate cytidylyltransferase|glycerol-3-phosphate cytidylyltransferase | sn-Glycerol3-phosphate + CTP <-> Diphosphate + CDP-glycerol | cytoplasm | 2.7.7.41 | COBRAProtein494 [BMD_4147] | -
bm00254: aminopeptidase | H2O + Gly-Met <-> Glycine + L-Methionine | cytoplasm | 3.4.11.18 | COBRAProtein219 [BMD_4947] or COBRAProtein218 [BMD_4809] or COBRAProtein215 [BMD_0156] or COBRAProtein216 [BMD_0304] or COBRAProtein217 [BMD_1590] | -
bm00255: Gly-Phe aminopeptidase | H2O + Gly-Phe <-> Glycine + L-Phenylalanine | cytoplasm | 3.4.11.18 | COBRAProtein219 [BMD_4947] or COBRAProtein218 [BMD_4809] or COBRAProtein215 [BMD_0156] or COBRAProtein216 [BMD_0304] or COBRAProtein217 [BMD_1590] | -
bm00799: 5-Phospho-D-ribosylamine:glycine ligase (ADP-forming) | ATP + Glycine + 5-Phosphoribosylamine <-> H+ + ADP + Orthophosphate + 5-Phosphoribosylglycinamide | cytoplasm | 6.3.4.13 | COBRAProtein659 [BMD_0282] | -
bm01113: alanine dehydrogenase (ald) | NAD+ + H2O + Glycine -> Ammonia + NADH + H+ + Glyoxylate | cytoplasm | 1.4.1.1 | COBRAProtein2 [BMD_5199] or COBRAProtein1 [BMD_4773] | -
bm01709: hcn_syn | NADH + Glycine -> NAD+ + CO2 + hydrogencyanide | cytoplasm | - | - | -
bm00204: methionyl-tRNA synthetase | ATP + L-Methionine + tRNA(Met) -> AMP + Diphosphate + L-Methionyl-tRNA(Met) | cytoplasm | 6.1.1.10 | COBRAProtein209 [BMD_0055] | -
bm01205: methionyl-tRNA formyltransferase | L-Methionyl-tRNA(Met) + 10-Formyltetrahydrofolate -> Tetrahydrofolate + N-Formylmethionyl-tRNA | cytoplasm | 2.1.2.9 | COBRAProtein1059 [BMD_4226] | -
bm00696: lipoic acid synthetase | 2 S-Adenosyl-L-methionine + octanoyl-[acyl-carrierprotein] + 2 Sulfurdonor <-> 4 H+ + 2 L-Methionine + 2 5-Deoxyadenosine + Lipoyl-[acp] | cytoplasm | 2.8.1.8 | COBRAProtein583 [BMD_4971] | -
Rt_bm01073: Branched chain amino acid:H+ symporter (valine) | H+_e [extracellular] + L-Valine_e [extracellular] <-> H+ [cytoplasm] + L-Valine [cytoplasm] | several | - | COBRAProtein946 [BMD_2938] and COBRAProtein947 [BMD_2939] and COBRAProtein948 [BMD_2940] and COBRAProtein949 [BMD_2941] and COBRAProtein950 [BMD_2942] | -
Rt_bm01082: Deoxyadenosine transport | H+_e [extracellular] + Deoxyadenosine_e [extracellular] <-> H+ [cytoplasm] + Deoxyadenosine [cytoplasm] | several | - | COBRAProtein987 [BMD_3552] or COBRAProtein986 [BMD_2812] or COBRAProtein985 [BMD_0826] | -
bm00833: ATP:deoxyadenosine 5'-phosphotransferase | ATP + Deoxyadenosine -> H+ + ADP + dAMP | cytoplasm | 2.7.1.76 | COBRAProtein674 [BMD_0019] | -
Rt_bm01083: Xanthine ion-coupled transport | H+_e [extracellular] + Xanthine_e [extracellular] <-> H+ [cytoplasm] + Xanthine [cytoplasm] | several | - | COBRAProtein975 [BMD_0266] or COBRAProtein977 [BMD_0949] or COBRAProtein978 [BMD_1193] or COBRAProtein979 [BMD_1268] or COBRAProtein982 [BMD_1870] or COBRAProtein980 [BMD_1433] or COBRAProtein981 [BMD_1454] or COBRAProtein983 [BMD_2505] or COBRAProtein984 [BMD_4244] | -
bm00816: purine-nucleoside phosphorylase | Orthophosphate + Xanthosine <-> D-Ribose1-phosphate + Xanthine | cytoplasm | 2.4.2.1 | COBRAProtein550 [BMD_4381] or COBRAProtein549 [BMD_4010] | -
bm00308: phosphoglucomutase | D-Ribose5-phosphate <-> D-Ribose1-phosphate | cytoplasm | 5.4.2.2, 5.4.2.7 | COBRAProtein305 [BMD_4382] or COBRAProtein248 [BMD_1106] or COBRAProtein247 [BMD_0536] | -
bm00665: purine-nucleoside phosphorylase | Orthophosphate + N-Ribosylnicotinamide <-> H+ + D-Ribose1-phosphate + Nicotinamide | cytoplasm | 2.4.2.1 | COBRAProtein550 [BMD_4381] or COBRAProtein549 [BMD_4010] | -
bm00791: purine-nucleoside phosphorylase | H+ + D-Ribose1-phosphate + Nicotinate <-> Orthophosphate + NicotinateD-ribonucleoside | cytoplasm | 2.4.2.1 | COBRAProtein550 [BMD_4381] or COBRAProtein549 [BMD_4010] | -
bm00814: purine-nucleoside phosphorylase | D-Ribose1-phosphate + Hypoxanthine <-> H+ + Orthophosphate + Inosine | cytoplasm | 2.4.2.1 | COBRAProtein550 [BMD_4381] or COBRAProtein549 [BMD_4010] | -
Rt_bm01091: Inosine transport | H+_e [extracellular] + Inosine_e [extracellular] <-> H+ [cytoplasm] + Inosine [cytoplasm] | several | - | COBRAProtein987 [BMD_3552] or COBRAProtein986 [BMD_2812] or COBRAProtein985 [BMD_0826] | -
bm00886: pyrimidine-nucleoside phosphorylase | Cytosine + D-Ribose1-phosphate -> Orthophosphate + Cytidine | cytoplasm | 2.4.2.2 | COBRAProtein711 [BMD_2815] | -
bm00881: cytidine deaminase | H2O + H+ + Cytidine -> Ammonia + Uridine | cytoplasm | 3.5.4.5 | COBRAProtein709 [BMD_4535] | -
bm00876: uridine kinase | ATP + Uridine -> H+ + ADP + UDP-N-acetylmuramoyl-L-alanyl-D-glutamyl-meso-2,6-diaminopimeloyl-D-alanyl-D-alanine | cytoplasm | 2.7.1.48 | COBRAProtein705 [BMD_4589] | -
bm00877: uridine kinase | GTP + Uridine -> H+ + GDP + UDP-N-acetylmuramoyl-L-alanyl-D-glutamyl-meso-2,6-diaminopimeloyl-D-alanyl-D-alanine | cytoplasm | 2.7.1.48 | COBRAProtein705 [BMD_4589] | -
bm00878: uridine kinase | ITP + Uridine -> H+ + IDP + UDP-N-acetylmuramoyl-L-alanyl-D-glutamyl-meso-2,6-diaminopimeloyl-D-alanyl-D-alanine | cytoplasm | 2.7.1.48 | COBRAProtein705 [BMD_4589] | -
bm00834: nucleoside-diphosphate kinase | ATP + IDP -> ADP + ITP | cytoplasm | 2.7.4.6 | COBRAProtein677 [BMD_4314] | -
bm00885: ITP:cytidine 5'-phosphotransferase | ITP + Cytidine -> H+ + CMP + IDP | cytoplasm | 2.7.1.48 | COBRAProtein705 [BMD_4589] | -
bm00929: uridine kinase | UTP + Uridine -> H+ + UDP + UDP-N-acetylmuramoyl-L-alanyl-D-glutamyl-meso-2,6-diaminopimeloyl-D-alanyl-D-alanine | cytoplasm | 2.7.1.48 | COBRAProtein705 [BMD_4589] | -
bm00932: uridine kinase | Uridine + dCTP -> H+ + UDP-N-acetylmuramoyl-L-alanyl-D-glutamyl-meso-2,6-diaminopimeloyl-D-alanyl-D-alanine + dCDP | cytoplasm | 2.7.1.48 | COBRAProtein705 [BMD_4589] | -
bm00895: nucleoside-diphosphate kinase | ATP + dCDP <-> ADP + dCTP | cytoplasm | 2.7.4.6 | COBRAProtein677 [BMD_4314] | -
bm00927: uridine kinase | Cytidine + dCTP -> H+ + CMP + dCDP | cytoplasm | 2.7.1.48 | COBRAProtein705 [BMD_4589] | -
bm00896: cytidylate kinase | ATP + dCMP <-> ADP + dCDP | cytoplasm | 2.7.4.25 | COBRAProtein713 [BMD_4332] | -
bm00933: uridine kinase | Uridine + dUTP -> H+ + UDP-N-acetylmuramoyl-L-alanyl-D-glutamyl-meso-2,6-diaminopimeloyl-D-alanyl-D-alanine + dUDP | cytoplasm | 2.7.1.48 | COBRAProtein705 [BMD_4589] | -
bm00900: dTMP kinase | ATP + dUMP <-> ADP + dUDP | cytoplasm | 2.7.4.9 | COBRAProtein717 [BMD_0046] | -
bm00901: nucleoside-diphosphate kinase | ATP + dUDP -> ADP + dUTP | cytoplasm | 2.7.4.6 | COBRAProtein677 [BMD_4314] | -
bm00924: uridine kinase | Cytidine + dUTP -> H+ + CMP + dUDP | cytoplasm | 2.7.1.48 | COBRAProtein705 [BMD_4589] | -
Rt_bm01085: Uridine ion-coupled transport | H+_e [extracellular] + Uridine_e [extracellular] <-> H+ [cytoplasm] + Uridine [cytoplasm] | several | - | COBRAProtein987 [BMD_3552] or COBRAProtein986 [BMD_2812] or COBRAProtein985 [BMD_0826] | -
bm00883: uridine kinase | ATP + Cytidine -> H+ + ADP + CMP | cytoplasm | 2.7.1.48 | COBRAProtein705 [BMD_4589] | -
bm00884: GTP:cytidine 5'-phosphotransferase | GTP + Cytidine -> H+ + CMP + GDP | cytoplasm | 2.7.1.48 | COBRAProtein705 [BMD_4589] | -
bm00923: uridine kinase | UTP + Cytidine -> H+ + CMP + UDP | cytoplasm | 2.7.1.48 | COBRAProtein705 [BMD_4589] | -
Rt_bm01084: Cytidine ion-coupled transport | H+_e [extracellular] + Cytidine_e [extracellular] <-> H+ [cytoplasm] + Cytidine [cytoplasm] | several | - | COBRAProtein987 [BMD_3552] or COBRAProtein986 [BMD_2812] or COBRAProtein985 [BMD_0826] | -
bm00835: hypoxanthine phosphoribosyltransferase/xanthine phosphoribosyltransferase | 5-Phospho-alpha-D-ribose1-diphosphate + Xanthine -> Diphosphate + Xanthosine5-phosphate | cytoplasm | 2.4.2.8, 2.4.2.22 | COBRAProtein672 [BMD_0088] or COBRAProtein678 [BMD_1432] | -
Rt_bm01086: deoxyuridine transport in via proton symport | H+_e [extracellular] + Deoxyuridine_e [extracellular] <-> H+ [cytoplasm] + Deoxyuridine [cytoplasm] | several | - | COBRAProtein987 [BMD_3552] or COBRAProtein986 [BMD_2812] or COBRAProtein985 [BMD_0826] | -
bm00899: thymidine kinase | ATP + Deoxyuridine -> H+ + ADP + dUMP | cytoplasm | 2.7.1.21 | COBRAProtein716 [BMD_5156] | -
Rt_bm01087: deoxyinosine transport in via proton symport | H+_e [extracellular] + Deoxyinosine_e [extracellular] <-> H+ [cytoplasm] + Deoxyinosine [cytoplasm] | several | - | COBRAProtein987 [BMD_3552] or COBRAProtein986 [BMD_2812] or COBRAProtein985 [BMD_0826] | -
Rt_bm01089: adenosine transport | H+_e [extracellular] + Adenosine_e [extracellular] <-> H+ [cytoplasm] + Adenosine [cytoplasm] | several | - | COBRAProtein987 [BMD_3552] or COBRAProtein986 [BMD_2812] or COBRAProtein985 [BMD_0826] | -
bm00820: deoxycytidine kinase | ATP + Adenosine <-> H+ + AMP + ADP | cytoplasm | 2.7.1.74 | COBRAProtein674 [BMD_0019] | -
Rt_bm01092: deoxyguanosine transport in via proton symport | H+_e [extracellular] + Deoxyguanosine_e [extracellular] <-> H+ [cytoplasm] + Deoxyguanosine [cytoplasm] | several | - | COBRAProtein987 [BMD_3552] or COBRAProtein986 [BMD_2812] or COBRAProtein985 [BMD_0826] | -
bm00847: deoxyguanosine kinase | ATP + Deoxyguanosine <-> H+ + ADP + dGMP | cytoplasm | 2.7.1.113 | COBRAProtein685 [BMD_0020] | -
Rt_bm01093: Deoxycytidine ion-coupled transport | H+_e [extracellular] + Deoxycytidine_e [extracellular] <-> H+ [cytoplasm] + Deoxycytidine [cytoplasm] | several | - | COBRAProtein987 [BMD_3552] or COBRAProtein986 [BMD_2812] or COBRAProtein985 [BMD_0826] | -
bm00819: deoxycytidine kinase | ATP + Deoxycytidine <-> H+ + ADP + dCMP | cytoplasm | 2.7.1.74 | COBRAProtein674 [BMD_0019] | -
bm00898: dCMP deaminase | H2O + H+ + dCMP -> Ammonia + dUMP | cytoplasm | 3.5.4.12 | COBRAProtein715 [BMD_4562] | -
bm00897: cytidine deaminase | H2O + H+ + Deoxycytidine -> Ammonia + Deoxyuridine | cytoplasm | 3.5.4.5 | COBRAProtein709 [BMD_4535] or COBRAProtein714 [BMD_2813] | -
Rt_bm01096: purine-cytosine permease | H+_e [extracellular] + Cytosine_e [extracellular] -> H+ [cytoplasm] + Cytosine [cytoplasm] | several | - | COBRAProtein890 [BMD_3361] or COBRAProtein889 [BMD_2216] or COBRAProtein976 [BMD_0755] | -
Rt_bm01106: FMN permease | H+_e [extracellular] + FMN [extracellular] -> H+ [cytoplasm] + FMN [cytoplasm] | several | - | COBRAProtein991 [BMD_4350] | -
Rt_bm01110: Thiamine transport | H+_e [extracellular] + Thiamine_e [extracellular] -> H+ [cytoplasm] + Thiamine [cytoplasm] | several | - | COBRAProtein889 [BMD_2216] or COBRAProtein890 [BMD_3361] | -
Rt_bm01617: FE3+ transport | H+_e [extracellular] + Fe3+_e [extracellular] -> H+ [cytoplasm] + Fe3+ [cytoplasm] | several | - | COBRAProtein770 [BMD_0873] or COBRAProtein771 [BMD_0874] or COBRAProtein772 [BMD_1507] or COBRAProtein773 [BMD_1508] or COBRAProtein780 [BMD_2963] or COBRAProtein1103 [BMD_4998] or COBRAProtein786 [BMD_4999] | -
Rt_bm01687: shikimate 3P transport | H+ [cytoplasm] + Shikimate3-phosphate [cytoplasm] <-> H+_e [extracellular] + Shikimate3-phosphate_e [extracellular] | several | - | - | -
Rt_bm01702: Tr2 | H+ [cytoplasm] + Stachyose [cytoplasm] <-> H+_e [extracellular] + Stachyose [extracellular] | several | - | (COBRAProtein860 [BMD_1425] and COBRAProtein861 [BMD_1426] and COBRAProtein862 [BMD_1427]) or (COBRAProtein863 [BMD_2369] and COBRAProtein864 [BMD_2370] and COBRAProtein865 [BMD_2371]) or (COBRAProtein866 [BMD_2738] and COBRAProtein867 [BMD_2739] and COBRAProtein868 [BMD_2740]) or (COBRAProtein869 [BMD_2829] and COBRAProtein870 [BMD_2830] and COBRAProtein871 [BMD_2831]) or COBRAProtein859 [BMD_0606] | -
Rt_bm01703: Tr14 | H+ [cytoplasm] + Salicin_e [cytoplasm] <-> Salicin_e [extracellular] + H+_e [extracellular] | several | - | COBRAProtein1117 [BMD_1283] | -
Rt_bm01706: Tr13 | H+ [cytoplasm] + Dextrin(n) [cytoplasm] <-> H+_e [extracellular] + Dextrin_e [extracellular] | several | - | COBRAProtein728 [BMD_0563] or COBRAProtein1121 [BMD_0906] or COBRAProtein729 [BMD_1428] | -
bm00073: aminotransferase (mtnE, mtnV) | L-Aspartate + 4-Methylthio-2-oxobutanoicacid -> Oxaloacetate + L-Methionine | cytoplasm | 2.6.1.0 | COBRAProtein93 [BMD_1233] | -
bm00657: L-aspartate oxidase | L-Aspartate + O2 -> H+ + H2O2 + Iminoaspartate | cytoplasm | 1.4.3.16 | COBRAProtein11 [BMD_4638] | -
bm00672: glutamate decarboxylase (gadB)/aspartate 1-decarboxylase (panD) | H+ + L-Aspartate -> CO2 + beta-Alanine | cytoplasm | 4.1.1.15, 4.1.1.11 | COBRAProtein12 [BMD_2444] or COBRAProtein558 [BMD_1373] | -
bm00817: adenylosuccinate synthase | L-Aspartate + GTP + IMP -> 2 H+ + Orthophosphate + GDP + N6-(1,2-Dicarboxyethyl)-AMP | cytoplasm | 6.3.4.4 | COBRAProtein673 [BMD_5250] | -
bm00818: adenylosuccinate lyase | N6-(1,2-Dicarboxyethyl)-AMP -> Fumarate + AMP | cytoplasm | 4.3.2.2 | COBRAProtein667 [BMD_0273] | -
bm01242: aldose 1-epimerase | D-Glucose <-> beta-D-Glucose | cytoplasm | 5.1.3.3 | COBRAProtein1077 [BMD_1850] | -
bm00844: ribonucleoside-diphosphate reductase | thioredoxindithiol + GDP -> H2O + thioredoxindisulfide + dGDP | cytoplasm | 1.17.4.1 | COBRAProtein684 [BMD_4872] and COBRAProtein683 [BMD_4871] | -
bm00894: ribonucleoside-diphosphate reductase | ADP + thioredoxindithiol -> H2O + thioredoxindisulfide + dADP | cytoplasm | 1.17.4.1 | COBRAProtein684 [BMD_4872] and COBRAProtein683 [BMD_4871] | -
bm00902: ribonucleoside-diphosphate reductase | thioredoxindithiol + UDP -> H2O + thioredoxindisulfide + dUDP | cytoplasm | 1.17.4.1 | COBRAProtein684 [BMD_4872] and COBRAProtein683 [BMD_4871] | -
bm00916: ribonucleoside-diphosphate reductase | thioredoxindithiol + CDP -> H2O + thioredoxindisulfide + dCDP | cytoplasm | 1.17.4.1 | COBRAProtein684 [BMD_4872] and COBRAProtein683 [BMD_4871] | -
bm00052: cystathionine gamma-synthase (metB) | H2O + O-Succinyl-L-homoserine -> Ammonia + H+ + Succinate + 2-Oxobutanoate | cytoplasm | 2.5.1.48 | COBRAProtein71 [BMD_1878] or COBRAProtein70 [BMD_1396] | -
bm00111: methylmalonyl-CoA mutase | (R)-Methylmalonyl-CoA <-> Succinyl-CoA | cytoplasm | 5.4.99.2 | COBRAProtein119 [BMD_4422] or COBRAProtein118 [BMD_4421] | -
bm00291: 2-oxoacid oxidoreductase (ferredoxin) | 3 H+ + 2-Oxoglutarate + CoA + 2 Oxidizedferredoxin <-> CO2 + Succinyl-CoA + 2 Reducedferredoxin | cytoplasm | 1.2.7.11 | COBRAProtein275 [BMD_4101] and COBRAProtein274 [BMD_4100] | 33959, 193830, 7793982, 8215434
bm01184: (E)-4-hydroxy-3-methylbut-2-en-1-yl-diphosphate:oxidized flavodoxin oxidoreductase | 2 Reducedferredoxin + 2-C-Methyl-D-erythritol2,4-cyclodiphosphate -> H2O + 3 H+ + 2 Oxidizedferredoxin + 1-Hydroxy-2-methyl-2-butenyl4-diphosphate | cytoplasm | 1.17.7.1, 1.17.7.3 | COBRAProtein1006 [BMD_4513] | -
bm01127: 4-hydroxy-3-methylbut-2-enyl diphosphate reductase | NADH + H+ + 1-Hydroxy-2-methyl-2-butenyl4-diphosphate -> NAD+ + H2O + Dimethylallyldiphosphate | cytoplasm | 1.17.7.4 | COBRAProtein1007 [BMD_4523] | -
bm00695: biotin synthetase | S-Adenosyl-L-methionine + Dethiobiotin + Sulfur -> H+ + L-Methionine + Biotin + 5-Deoxyadenosine | cytoplasm | 2.8.1.6 | COBRAProtein582 [BMD_0460] | -
bm01251: biotin---[biotin carboxyl-carrier protein] ligase | ATP + Biotin -> Diphosphate + Biotinyl-5'-AMP | cytoplasm | 6.3.4.15 | COBRAProtein1084 [BMD_1370] | -
bm00789: ubiquinone/menaquinone biosynthesis methyltransferase | S-Adenosyl-L-methionine + 2-Phytyl-1,4-naphthoquinone -> H+ + S-Adenosyl-L-homocysteine + Phylloquinone | cytoplasm | 2.1.1.163 | COBRAProtein651 [BMD_4316] | -
bm01250: lipoyl synthase | 2 S-Adenosyl-L-methionine + 2 Sulfurdonor + ProteinN6-(octanoyl)lysine -> 2 L-Methionine + 2 5-Deoxyadenosine + ProteinN6-(lipoyl)lysine | cytoplasm | 2.8.1.8 | COBRAProtein583 [BMD_4971] | -
bm00494: acyl-CoA dehydrogenase | FAD + Hexanoyl-CoA -> FADH2 + trans-Hex-2-enoyl-CoA | cytoplasm | 1.3.8.7 | COBRAProtein109 [BMD_2315] | -
bm00495: enoyl-CoA hydratase | H2O + trans-Hex-2-enoyl-CoA <-> (S)-Hydroxyhexanoyl-CoA | cytoplasm | 4.2.1.17 | COBRAProtein110 [BMD_4718] | -
bm00496: 3-hydroxyacyl-CoA dehydrogenase | NAD+ + (S)-Hydroxyhexanoyl-CoA <-> NADH + H+ + 3-Oxohexanoyl-CoA | cytoplasm | 1.1.1.35 | COBRAProtein111 [BMD_4992] | -
bm01634: acyl-CoA dehydrogenase (hexanoyl-CoA) | NADH + H+ + trans-Hex-2-enoyl-CoA -> NAD+ + Hexanoyl-CoA | cytoplasm | 1.3.8.7 | COBRAProtein109 [BMD_2315] | -
bm00486: acyl-CoA dehydrogenase | FAD + Decanoyl-CoA -> FADH2 + trans-Dec-2-enoyl-CoA | cytoplasm | 1.3.8.7 | COBRAProtein109 [BMD_2315] | -
bm00487: enoyl-CoA hydratase | H2O + trans-Dec-2-enoyl-CoA <-> (S)-Hydroxydecanoyl-CoA | cytoplasm | 4.2.1.17 | COBRAProtein110 [BMD_4718] | -
bm01636: acyl-CoA dehydrogenase (decanoyl-CoA) | NADH + H+ + trans-Dec-2-enoyl-CoA -> NAD+ + Decanoyl-CoA | cytoplasm | 1.3.8.7 | COBRAProtein109 [BMD_2315] | -
bm00482: acyl-CoA dehydrogenase | FAD + Lauroyl-CoA -> FADH2 + 2-trans-Dodecenoyl-CoA | cytoplasm | 1.3.8.7 | COBRAProtein109 [BMD_2315] | -
bm00483: enoyl-CoA hydratase | H2O + 2-trans-Dodecenoyl-CoA <-> (S)-3-Hydroxydodecanoyl-CoA | cytoplasm | 4.2.1.17 | COBRAProtein110 [BMD_4718] | -
bm00484: 3-hydroxyacyl-CoA dehydrogenase | NAD+ + (S)-3-Hydroxydodecanoyl-CoA <-> NADH + H+ + 3-Oxododecanoyl-CoA | cytoplasm | 1.1.1.35 | COBRAProtein111 [BMD_4992] | -
bm01637: acyl-CoA dehydrogenase (dodecanoyl-CoA) | NADH + H+ + 2-trans-Dodecenoyl-CoA -> NAD+ + Lauroyl-CoA | cytoplasm | 1.3.8.7 | COBRAProtein109 [BMD_2315] | -
bm00478: acyl-CoA dehydrogenase | FAD + tetradecanoyl-CoA(C14:0CoA) -> 4 H+ + FADH2 + trans-Tetradec-2-enoyl-CoA | cytoplasm | 1.3.8.7 | COBRAProtein109 [BMD_2315] | -
bm00479: enoyl-CoA hydratase | H2O + trans-Tetradec-2-enoyl-CoA <-> (S)-3-Hydroxytetradecanoyl-CoA | cytoplasm | 4.2.1.17 | COBRAProtein110 [BMD_4718] | -
bm00480: 3-hydroxyacyl-CoA dehydrogenase | NAD+ + (S)-3-Hydroxytetradecanoyl-CoA <-> NADH + H+ + 3-Oxotetradecanoyl-CoA | cytoplasm | 1.1.1.35 | COBRAProtein111 [BMD_4992] | 126154, 2894831
bm01638: acyl-CoA dehydrogenase (tetradecanoyl-CoA) | NADH + 5 H+ + trans-Tetradec-2-enoyl-CoA -> NAD+ + tetradecanoyl-CoA(C14:0CoA) | cytoplasm | 1.3.8.7 | COBRAProtein109 [BMD_2315] | -
bm00511: myristoyl-glycerol-3-phosphate O-acyltransferase | sn-Glycerol3-phosphate + tetradecanoyl-CoA(C14:0CoA) -> CoA + 1-tetradecanoyl-sn-glycerol 3-phosphate | cytoplasm | 2.3.1.15 | COBRAProtein490 [BMD_2823] or COBRAProtein489 [BMD_2536] or COBRAProtein491 [BMD_4210] | -
bm00520: myristoyl-1-acylglycerol-3-phosphate O-acyltransferase | tetradecanoyl-CoA(C14:0CoA) + 1-tetradecanoyl-sn-glycerol 3-phosphate -> CoA + 1,2-ditetradecanoyl-sn-glycerol 3-phosphate | cytoplasm | 2.3.1.51 | COBRAProtein493 [BMD_4331] or COBRAProtein492 [BMD_2504] | -
bm00605: diacylglycerol kinase (n-C16:0) | ATP + 1,2-Diacyl-sn-glycerol ditetradecanoyl <-> ADP + 1,2-ditetradecanoyl-sn-glycerol 3-phosphate | cytoplasm | 2.7.1.107 | COBRAProtein501 [BMD_0295] | -
bm00490: acyl-CoA dehydrogenase | FAD + Octanoyl-CoA -> FADH2 + trans-Oct-2-enoyl-CoA | cytoplasm | 1.3.8.7 | COBRAProtein109 [BMD_2315] | -
bm00491: enoyl-CoA hydratase | H2O + trans-Oct-2-enoyl-CoA <-> (S)-Hydroxyoctanoyl-CoA | cytoplasm | 4.2.1.17 | COBRAProtein110 [BMD_4718] | -
bm00492: 3-hydroxyacyl-CoA dehydrogenase | NAD+ + (S)-Hydroxyoctanoyl-CoA <-> NADH + H+ + 3-Oxooctanoyl-CoA | cytoplasm | 1.1.1.35 | COBRAProtein111 [BMD_4992] | -
bm01635: acyl-CoA dehydrogenase (octanoyl-CoA) | NADH + H+ + trans-Oct-2-enoyl-CoA -> NAD+ + 8-Amino-7-oxononanoate | cytoplasm | 1.3.8.7 | COBRAProtein109 [BMD_2315] | -
bm01151: omega-amidase | H2O + 2-Oxoglutaramate -> Ammonia + 2-Oxoglutarate | cytoplasm | 3.5.1.3 | COBRAProtein1029 [BMD_1722] or COBRAProtein1028 [BMD_1232] | -
bm00780: 2-succinyl-5-enolpyruvyl-6-hydroxy-3-cyclohexene-1-carboxylate synthase | H+ + 2-Oxoglutarate + Isochorismate -> CO2 + 2-Succinyl-5-enolpyruvyl-6-hydroxy-3-cyclohexene-1-carboxylate | cytoplasm | 2.2.1.9 | COBRAProtein644 [BMD_4877] | -
bm00781: 2-succinyl-6-hydroxy-2,4-cyclohexadiene-1-carboxylate synthase | 2-Succinyl-5-enolpyruvyl-6-hydroxy-3-cyclohexene-1-carboxylate -> Pyruvate + (1R,6R)-6-Hydroxy-2-succinylcyclohexa-2,4-diene-1-carboxylate | cytoplasm | 4.2.99.20 | COBRAProtein645 [BMD_4876] | -
bm00782: O-succinylbenzoate synthase | (1R,6R)-6-Hydroxy-2-succinylcyclohexa-2,4-diene-1-carboxylate -> H2O + 2-Succinylbenzoate | cytoplasm | 4.2.1.113 | COBRAProtein647 [BMD_4873] or COBRAProtein646 [BMD_1072] | -
bm00783: O-succinylbenzoic acid-CoA ligase | ATP + CoA + 2-Succinylbenzoate -> AMP + Diphosphate + 2-Succinylbenzoyl-CoA | cytoplasm | 6.2.1.26 | COBRAProtein648 [BMD_4874] | -
bm00784: naphthoate synthase | H+ + 2-Succinylbenzoyl-CoA <-> H2O + 1,4-Dihydroxy-2-naphthoyl-CoA | cytoplasm | 4.1.3.36 | COBRAProtein649 [BMD_4875] | -
bm00785: 1,4-dihydroxy-2-naphthoyl-CoA hydrolase | H2O + 1,4-Dihydroxy-2-naphthoyl-CoA -> H+ + CoA + 1,4-Dihydroxy-2-naphthoate | cytoplasm | 3.1.2.28 | - | -
bm00788: 1,4-dihydroxy-2-naphthoate octaprenyltransferase | 1,4-Dihydroxy-2-naphthoate + Phytyldiphosphate -> H+ + Diphosphate + CO2 + 2-Phytyl-1,4-naphthoquinone | cytoplasm | 2.5.1.0 | COBRAProtein650 [BMD_2219] | 9660189, 12195810
bm01688: 2-oxoglutarate dehydrogenase | NAD+ + 2-Oxoglutarate + CoA -> NADH + CO2 + Succinyl-CoA | cytoplasm | - | (COBRAProtein43 [BMD_2386] or COBRAProtein44 [BMD_4351]) and COBRAProtein273 [BMD_2925] and COBRAProtein272 [BMD_2926] | -
bm01226: thiosulfate sulfurtransferase | Thiosulfate + Cyanideion -> Sulfite + Thiocyanate | cytoplasm | 2.8.1.1 | COBRAProtein68 [BMD_1928] | -
bm00625: phosphatidylserine syntase (n-C18:0) | L-Serine + CDP-1,2-dioctadecanoylglycerol -> H+ + CMP + phosphatidylserine dioctadecanoyl | cytoplasm | 2.7.8.8 | COBRAProtein495 [BMD_2572] and COBRAProtein496 [BMD_4575] | -
bm00622: phosphatidylserine syntase (n-C14:0) | 2 H+ + phosphatidylserine dioctadecanoyl <-> CO2 + phosphatidylethanolamine dioctadecanoyl | cytoplasm | 2.7.8.8 | COBRAProtein495 [BMD_2572] and COBRAProtein496 [BMD_4575] | -
bm00474: Palmitoyl-CoA:oxygen 2-oxidoreductase | FAD + palmitoyl-CoA(n-C16:0CoA) -> FADH2 + trans-Hexadec-2-enoyl-CoA | cytoplasm | 1.3.8.7 | COBRAProtein109 [BMD_2315] | -
bm00475: enoyl-CoA hydratase | H2O + trans-Hexadec-2-enoyl-CoA <-> (S)-3-Hydroxyhexadecanoyl-CoA | cytoplasm | 4.2.1.17 | COBRAProtein110 [BMD_4718] | -
bm00476: 3-hydroxyacyl-CoA dehydrogenase | NAD+ + (S)-3-Hydroxyhexadecanoyl-CoA <-> NADH + H+ + 3-Oxopalmitoyl-CoA | cytoplasm | 1.1.1.35 | COBRAProtein111 [BMD_4992] | 126154, 6768707
bm01514: palmitoyl-CoA:electron-transfer flavoprotein 2,3-oxidoreductase | NADH + H+ + trans-Hexadec-2-enoyl-CoA -> NAD+ + palmitoyl-CoA(n-C16:0CoA) | cytoplasm | 1.3.8.7 | COBRAProtein109 [BMD_2315] | -
bm00510: palmitoyl-glycerol-3-phosphate O-acyltransferase | sn-Glycerol3-phosphate + palmitoyl-CoA(n-C16:0CoA) -> CoA + 1-hexadecanoyl-sn-glycerol 3-phosphate | cytoplasm | 2.3.1.15 | COBRAProtein490 [BMD_2823] or COBRAProtein489 [BMD_2536] or COBRAProtein491 [BMD_4210] | -
bm00519: palmitoyl-1-acylglycerol-3-phosphate O-acyltransferase | palmitoyl-CoA(n-C16:0CoA) + 1-hexadecanoyl-sn-glycerol 3-phosphate -> CoA + 1,2-dihexadecanoyl-sn-glycerol 3-phosphate | cytoplasm | 2.3.1.51 | COBRAProtein493 [BMD_4331] or COBRAProtein492 [BMD_2504] | -
bm00606: diacylglycerol kinase (n-C18:0) | ATP + 1,2-Diacyl-sn-glycerol dihexadecanoyl <-> ADP + 1,2-dihexadecanoyl-sn-glycerol 3-phosphate | cytoplasm | 2.7.1.107 | COBRAProtein501 [BMD_0295] | -
bm00518: isohexadecanoyl-glycerol-3-phosphate O-acyltransferase | sn-Glycerol3-phosphate + fa6coa -> CoA + 1-isohexadecanoyl-sn-glycerol 3-phosphate | cytoplasm | 2.3.1.15 | COBRAProtein490 [BMD_2823] or COBRAProtein489 [BMD_2536] or COBRAProtein491 [BMD_4210] | -
bm00527: isohexadecanoyl-1-acylglycerol-3-phosphate O-acyltransferase | fa6coa + 1-isohexadecanoyl-sn-glycerol 3-phosphate -> CoA + 1,2-diisohexadecanoyl-sn-glycerol 3-phosphate | cytoplasm | 2.3.1.51 | COBRAProtein493 [BMD_4331] or COBRAProtein492 [BMD_2504] | -
bm00566: isohexadecanoyl-Diacylglycerol kinase | ATP + 1,2-Diisohexadecanoyl-sn-glycerol <-> ADP + 1,2-diisohexadecanoyl-sn-glycerol 3-phosphate | cytoplasm | 2.7.1.107 | COBRAProtein501 [BMD_0295] | -
bm00515: isotetradecanoyl-glycerol-3-phosphate O-acyltransferase | sn-Glycerol3-phosphate + fa1coa -> CoA + 1-isotetradecanoyl-sn-glycerol 3-phosphate | cytoplasm | 2.3.1.15 | COBRAProtein490 [BMD_2823] or COBRAProtein489 [BMD_2536] or COBRAProtein491 [BMD_4210] | -
bm00524: isotetradecanoyl-1-acylglycerol-3-phosphate O-acyltransferase | fa1coa + 1-isotetradecanoyl-sn-glycerol 3-phosphate -> CoA + 1,2-diisotetradecanoyl-sn-glycerol 3-phosphate | cytoplasm | 2.3.1.51 | COBRAProtein493 [BMD_4331] or COBRAProtein492 [BMD_2504] | -
bm00563: isotetradecanoyl-Diacylglycerol kinase | ATP + 1,2-Diisotetradecanoyl-sn-glycerol <-> ADP + 1,2-diisotetradecanoyl-sn-glycerol 3-phosphate | cytoplasm | 2.7.1.107 | COBRAProtein501 [BMD_0295] | -
bm00513: isoheptadecanoyl-glycerol-3-phosphate O-acyltransferase | sn-Glycerol3-phosphate + fa11coa -> CoA + 1-isoheptadecanoyl-sn-glycerol 3-phosphate | cytoplasm | 2.3.1.15 | COBRAProtein490 [BMD_2823] or COBRAProtein489 [BMD_2536] or COBRAProtein491 [BMD_4210] | -
bm00522: isoheptadecanoyl-1-acylglycerol-3-phosphate O-acyltransferase | fa11coa + 1-isoheptadecanoyl-sn-glycerol 3-phosphate -> CoA + 1,2-diisoheptadecanoyl-sn-glycerol 3-phosphate | cytoplasm | 2.3.1.51 | COBRAProtein493 [BMD_4331] or COBRAProtein492 [BMD_2504] | -
bm00561: isoheptadecanoyl-Diacylglycerol kinase | ATP + 1,2-Diisoheptadecanoyl-sn-glycerol <-> ADP + 1,2-diisoheptadecanoyl-sn-glycerol 3-phosphate | cytoplasm | 2.7.1.107 | COBRAProtein501 [BMD_0295] | -
bm00516: isopentadecanoyl-glycerol-3-phosphate O-acyltransferase | sn-Glycerol3-phosphate + fa3coa -> CoA + 1-isopentadecanoyl-sn-glycerol 3-phosphate | cytoplasm | 2.3.1.15 | COBRAProtein490 [BMD_2823] or COBRAProtein489 [BMD_2536] or COBRAProtein491 [BMD_4210] | -
bm00525: isopentadecanoyl-1-acylglycerol-3-phosphate O-acyltransferase | fa3coa + 1-isopentadecanoyl-sn-glycerol 3-phosphate -> CoA + 1,2-diisopentadecanoyl-sn-glycerol 3-phosphate | cytoplasm | 2.3.1.51 | COBRAProtein493 [BMD_4331] or COBRAProtein492 [BMD_2504] | -
bm00564: isopentadecanoyl-Diacylglycerol kinase | ATP + 1,2-Diisopentadecanoyl-sn-glycerol <-> ADP + 1,2-diisopentadecanoyl-sn-glycerol 3-phosphate | cytoplasm | 2.7.1.107 | COBRAProtein501 [BMD_0295] | -
bm00514: anteisoheptadecanoyl-glycerol-3-phosphate O-acyltransferase | sn-Glycerol3-phosphate + fa12coa -> CoA + 1-anteisoheptadecanoyl-sn-glycerol 3-phosphate | cytoplasm | 2.3.1.15 | COBRAProtein490 [BMD_2823] or COBRAProtein489 [BMD_2536] or COBRAProtein491 [BMD_4210] | -
bm00523: anteisoheptadecanoyl-1-acylglycerol-3-phosphate O-acyltransferase | fa12coa + 1-anteisoheptadecanoyl-sn-glycerol 3-phosphate -> CoA + 1,2-dianteisoheptadecanoyl-sn-glycerol 3-phosphate | cytoplasm | 2.3.1.51 | COBRAProtein493 [BMD_4331] or COBRAProtein492 [BMD_2504] | -
bm00562: anteisoheptadecanoyl-Diacylglycerol kinase | ATP + 1,2-Dianteisoheptadecanoyl-sn-glycerol <-> ADP + 1,2-dianteisoheptadecanoyl-sn-glycerol 3-phosphate | cytoplasm | 2.7.1.107 | COBRAProtein501 [BMD_0295] | -
bm00517: anteisopentadecanoyl-glycerol-3-phosphate O-acyltransferase | sn-Glycerol3-phosphate + fa4coa -> CoA + 1-anteisopentadecanoyl-sn-glycerol 3-phosphate | cytoplasm | 2.3.1.15 | COBRAProtein490 [BMD_2823] or COBRAProtein489 [BMD_2536] or COBRAProtein491 [BMD_4210] | -
bm00526: anteisopentadecanoyl-1-acylglycerol-3-phosphate O-acyltransferase | fa4coa + 1-anteisopentadecanoyl-sn-glycerol 3-phosphate -> CoA + 1,2-dianteisopentadecanoyl-sn-glycerol 3-phosphate | cytoplasm | 2.3.1.51 | COBRAProtein493 [BMD_4331] or COBRAProtein492 [BMD_2504] | -
bm00565: anteisopentadecanoyl-Diacylglycerol kinase | ATP + 1,2-Dianteisopentadecanoyl-sn-glycerol <-> ADP + 1,2-dianteisopentadecanoyl-sn-glycerol 3-phosphate | cytoplasm | 2.7.1.107 | COBRAProtein501 [BMD_0295] | -
bm01460: 4-methyl-trans-pent-2-enoyl-ACP:NADP+ oxidoreductase (A-specific) | H+ + NADPH + 4-methyl-3-oxo-pentanoyl-ACP <-> NADP+ + 4-methyl-3-hydroxy-pentanoyl-ACP | cytoplasm | 1.1.1.0 | COBRAProtein1086 [BMD_4207] | -
bm01461: 4-methyl-pentanoyl-ACP:malonyl-[acyl-carrier-protein] C-acyltransferase (decarboxylating) | 4-methyl-3-hydroxy-pentanoyl-ACP <-> H2O + 4-methyl-trans-pent-2-enoyl-ACP | cytoplasm | 4.2.1.0 | COBRAProtein1087 [BMD_2007] | -